One subsystem of SRR9274569.asm1 (Gibbons-Lab/2021_microbiome_course_data), a genome-scale metabolic model of an organism or community that the file does not name: 13 reactions and 15 genes.
The model file names no subsystems; reactions are grouped by the subsystem or pathway that their identifiers have in BiGG, VMH, KEGG or MetaCyc, so a group may be only a fragment of its pathway.

1. ATP synthase (four protons for one ATP) (periplasm), EC 3.6.3.14
   ADP [cytosol] + 4 H+ [periplasm] + Phosphate [cytosol] ⇌ ATP [cytosol] + H2O [cytosol] + 3 H+ [cytosol]
   Genes: (k141_31_34 and k141_31_36) or (k141_31_35 and k141_31_36) or (k141_31_34 and k141_31_35 and k141_31_36)

2. Calcium transport via ABC system, EC 3.6.3.8
   ATP [cytosol] + Calcium [extracellular space] + H2O [cytosol] → ADP [cytosol] + Calcium [cytosol] + H+ [cytosol] + Phosphate [cytosol]
   Genes: k141_29_13

3. Cytochrome oxidase bd (ubiquinol-8: 2 protons)
   2 H+ [cytosol] + 0.5 O2 [cytosol] + Ubiquinol-8 [cytosol] → H2O [cytosol] + 2 H+ [extracellular space] + Ubiquinone-8 [cytosol]

4. NADH dehydrogenase (ubiquinone-8 )
   H+ + NADH + Ubiquinone-8 → NAD+ + Ubiquinol-8  (cytosol)
   Genes: k141_36_21

5. NADPH Quinone Reductase (Ubiquinone-8)
   H+ + NADPH + Ubiquinone-8 → NADP+ + Ubiquinol-8  (cytosol)
   Genes: k141_36_21

6. NADPH Quinone Reductase (Menaquinone-8)
   H+ + Menaquinone 8 + NADPH → Menaquinol 8 + NADP+  (cytosol)
   Genes: k141_36_138

7. NAD transhydrogenase, EC 1.6.1.1, 1.6.1.2, 1.6.1.3
   NAD+ + NADPH → NADH + NADP+  (cytosol)
   Genes: k141_36_111 or (k141_36_111 and k141_36_113) or (k141_36_111 and k141_36_112 and k141_36_113)

8. Polyphosphate kinase
   ATP + Phosphate → ADP + Diphosphate  (cytosol)
   Genes: k141_39_145 or k141_39_603

9. Polyphosphate kinase
   ATP + Diphosphate → ADP + Inorganic triphosphate  (cytosol)
   Genes: k141_39_145 or k141_39_603

10. Succinate dehyrdogenase
   FADH2 + Ubiquinone-8 → FAD + Ubiquinol-8  (cytosol)
   Genes: k141_39_619 and k141_39_620

11. Succinate dehydrogenase (irreversible)
   Ubiquinone-8 + Succinate → Fumarate + Ubiquinol-8  (cytosol)
   Genes: k141_39_620 or (k141_39_619 and k141_39_620)

12. NAD(P) transhydrogenase (periplasm), EC 1.6.1.1
   2 H+ [periplasm] + NADH [cytosol] + NADP+ [cytosol] → 2 H+ [cytosol] + NAD+ [cytosol] + NADPH [cytosol]
   Genes: k141_36_111 and k141_36_113

13. Thioredoxin reductase (NADPH), EC 1.6.4.5, 1.8.1.9
   H+ + NADPH + Oxidized thioredoxin → NADP+ + Reduced thioredoxin  (cytosol)
   Genes: k141_39_13 or k141_41_55 or (k141_39_13 and k141_41_55)

Genes: k141_31_34, k141_31_36, k141_31_35, k141_29_13, k141_36_21, k141_36_138, k141_36_111, k141_36_113, k141_36_112, k141_39_145, k141_39_603, k141_39_619, k141_39_620, k141_39_13, k141_41_55

Subsystem: Oxidative Phosphorylation